AGORA 1.03 Corynebacterium durum F0235: Valine, leucine, and isoleucine metabolism
Organism: Corynebacterium durum F0235
30 reactions and 18 genes.

1. 3-hydroxyisobutyryl-CoA hydrolase (3HBCOAHL), EC 3.1.2.4
   (S)-3-Hydroxyisobutyryl-CoA + H2O → 3-hydroxy-2-methylpropanoate + CoA + H+  (cytosol)
   Genes: g.29106.CDS.446 or g.29106.CDS.446

2. 3-methylbutanoyl-CoA:enzyme N6-(dihydrolipoyl)lysine (3MEBCOADH)
   dihydrolipoamide + Isovaleryl-CoA ⇌ S-(2-Methylbutanoyl)-dihydrolipoamide + CoA  (cytosol)
   Genes: g.29106.CDS.1541

3. (S)-2-methylbutanoyl-CoA:enzyme N6-(dihydrolipoyl)lysine S-(2-methylbutanoyl)transferase (2MEBCOADH)
   2-methylbutanoyl-CoA(4-) + dihydrolipoamide ⇌ S-(2-Methylbutanoyl)-dihydrolipoamide + CoA  (cytosol)
   Genes: g.29106.CDS.1541

4. dihydroxy-acid dehydratase (2,3-dihydroxy-3-methylbutanoate) (DHAD1), EC 4.2.1.9
   (R)-2,3-Dihydroxy-3-methylbutanoate → 3-methyl-2-oxobutanoate + H2O  (cytosol)
   Genes: 1035195.3.peg.380

5. 3-methyl-2-oxobutanoate synthase (3MOBS)
   3-Carboxy-3-hydroxy-4-methylpentanoate + CoA + H+ ⇌ 3-methyl-2-oxobutanoate + Acetyl-CoA + H2O  (cytosol)
   Genes: 1035195.3.peg.1808

6. 2-oxoisovalerate dehydrogenase (acylating; 3-methyl-2-oxobutanoate) (OIVD2), EC 1.2.1.25
   3-methyl-2-oxobutanoate + CoA + NAD+ → CO2 + isobutyryl-CoA(4-) + NADH  (cytosol)

7. acyl-CoA dehydrogenase (Isobutiryl-CoA) (ACOADH2), EC 1.3.99.2
   2 isobutyryl-CoA(4-) + O2 → 2 2-Methylprop-2-enoyl-CoA + 2 H2O  (cytosol)
   Genes: g.29106.CDS.1193

8. 2-methylpropanoyl-coa[c]:enzyme N6-(dihydrolipoyl)lysine (DHLCOALT)
   dihydrolipoamide + isobutyryl-CoA(4-) ⇌ S-(2-Methylpropanoyl)-dihydrolipoamide + CoA  (cytosol)
   Genes: g.29106.CDS.1541

9. Valine Transaminase (VALTA), EC 2.6.1.42, 2.6.1.6
   2-Oxoglutarate + L-valine ⇌ 3-methyl-2-oxobutanoate + L-glutamate(1-)  (cytosol)
   Genes: 1035195.3.peg.1549

10. Valine-pyruvate aminotransferase, reversible (VPAMTr), EC 2.6.1.66
   pyruvate + L-valine ⇌ 3-methyl-2-oxobutanoate + L-alanine  (cytosol)
   Genes: 1035195.3.peg.2346

11. Isoleucine Transaminase (ILETA), EC 2.6.1.42
   2-Oxoglutarate + L-isoleucine ⇌ 3-methyl-2-oxopentanoate + L-glutamate(1-)  (cytosol)
   Genes: 1035195.3.peg.1549

12. 2-oxoisovalerate dehydrogenase (acylating; 3-methyl-2-oxopentanoate) (OIVD3), EC 1.2.1, 1.2.1.25
   3-methyl-2-oxopentanoate + CoA + NAD+ → 2-methylbutanoyl-CoA(4-) + CO2 + NADH  (cytosol)
   Genes: unknown gene

13. (S)-2-methylbutanoyl-CoA:oxygen 2,3-oxidoreductase (ACOAD20), EC 1.3.99.2
   2 2-methylbutanoyl-CoA(4-) + O2 → 2 2-methylcrotonoyl-CoA(4-) + 2 H2O  (cytosol)
   Genes: g.29106.CDS.1193

14. Leucine Transaminase (LEUTA), EC 2.6.1.42, 2.6.1.6, 2.6.1.67
   2-Oxoglutarate + L-leucine ⇌ 4-methyl-2-oxopentanoate + L-glutamate(1-)  (cytosol)
   Genes: 1035195.3.peg.1549

15. 3-isopropylmalate dehydrogenase (EC 1.1.1.85) (IPMDr)
   3-Carboxy-2-hydroxy-4-methylpentanoate + NAD+ ⇌ 3-Carboxy-4-methyl-2-oxopentanoate + H+ + NADH  (cytosol)
   Genes: 1035195.3.peg.359

16. 2-Oxo-4-methyl-3-carboxypentanoate decarboxylation (OMCDC), EC 1.1.1.85
   3-Carboxy-4-methyl-2-oxopentanoate + H+ → 4-methyl-2-oxopentanoate + CO2  (cytosol)
   Genes: g.29106.CDS.285

17. 3-isopropylmalate dehydratase (IPPMIa), EC 4.2.1.33
   3-Carboxy-2-hydroxy-4-methylpentanoate ⇌ 2-Isopropylmaleate + H2O  (cytosol)
   Genes: 1035195.3.peg.321 or 1035195.3.peg.322

18. 2-isopropylmalate hydratase (IPPMIb), EC 4.2.1.33
   2-Isopropylmaleate + H2O ⇌ 3-Carboxy-3-hydroxy-4-methylpentanoate  (cytosol)
   Genes: g.29106.CDS.380 or g.29106.CDS.581 or (g.29106.CDS.581 and g.29106.CDS.380)

19. ketol-acid reductoisomerase (2,3-dihydroxy-3-methylbutanoate) (KARA1), EC 1.1.1.383, 1.1.1.86
   (R)-2,3-Dihydroxy-3-methylbutanoate + NADP+ ⇌ (S)-2-Acetolactate + H+ + NADPH  (cytosol)
   Genes: 1035195.3.peg.375

20. 2-Acetolactate pyruvate-lyase (carboxylating) (ACLS_b), EC 2.2.1.6
   (S)-2-Acetolactate + Thiamine diphosphate ⇌ Hydroxy ethyl Thiamin diphosphate + pyruvate  (cytosol)
   Genes: 1035195.3.peg.376 or 1035195.3.peg.377

21. (S)-2-Aceto-2-hydroxybutanoate pyruvate-lyase (carboxylating) (ACHBPL)
   2-Oxobutanoate + Hydroxy ethyl Thiamin diphosphate ⇌ (S)-2-Aceto-2-hydroxybutanoate + Thiamine diphosphate  (cytosol)
   Genes: 1035195.3.peg.376 or 1035195.3.peg.377

22. (S)-2-Aceto-2-hydroxybutanoate isomerase (2AHBUTI)
   (S)-2-Aceto-2-hydroxybutanoate ⇌ (R)-3-Hydroxy-3-methyl-2-oxopentanoate  (cytosol)
   Genes: g.29106.CDS.247 or g.29106.CDS.247

23. (R)-2,3-Dihydroxy-3-methylpentanoate:NADP+ oxidoreductase (23DHMPO)
   (R)-2,3-Dihydroxy-3-methylpentanoate + NADP+ ⇌ (R)-3-Hydroxy-3-methyl-2-oxopentanoate + H+ + NADPH  (cytosol)
   Genes: g.29106.CDS.247 or g.29106.CDS.247

24. ketol-acid reductoisomerase (2-Acetolactate) (KARA2), EC 1.1.1.86
   (S)-2-Aceto-2-hydroxybutanoate + H+ + NADPH ⇌ (R)-2,3-Dihydroxy-3-methylpentanoate + NADP+  (cytosol)
   Genes: 1035195.3.peg.375

25. Dihydroxy-acid dehydratase (2,3-dihydroxy-3-methylpentanoate) (DHAD2), EC 4.2.1.9
   (R)-2,3-Dihydroxy-3-methylpentanoate → 3-methyl-2-oxopentanoate + H2O  (cytosol)
   Genes: 1035195.3.peg.380

26. pyruvatethiamin diphosphate acetaldehydetransferase (ACLS_a)
   H+ + pyruvate + Thiamine diphosphate → CO2 + Hydroxy ethyl Thiamin diphosphate  (cytosol)
   Genes: 1035195.3.peg.376 or 1035195.3.peg.377

27. Lipoamide synthase (LPAMS)
   S-Acetyldihydrolipoamide + Thiamine diphosphate → Hydroxy ethyl Thiamin diphosphate + lipoamide  (cytosol)
   Genes: g.29106.CDS.1267

28. (S)-2-Acetolactate isomerase (ALACI)
   (S)-2-Acetolactate ⇌ 2-Oxo-3-hydroxyisovalerate  (cytosol)
   Genes: g.29106.CDS.247

29. ketol-acid reductoisomerase (2,3-dihydroxy-3-methylbutanoate) (KARA3)
   (R)-2,3-Dihydroxy-3-methylbutanoate + NADP+ ⇌ 2-Oxo-3-hydroxyisovalerate + H+ + NADPH  (cytosol)
   Genes: 1035195.3.peg.375

30. Methylmalonyl Coenzyme A Decarboxylase (MMCD), EC 4.1.1.41, 4.1.1.9
   H+ + (S)-methylmalonyl-CoA(5-) → CO2 + Propanoyl-CoA  (cytosol)